A KEGG organism pathway
Organism: Limnohabitans sp. INBF002 (Prokaryotes > Bacteria > Betaproteobacteria > Limnohabitans)
The steps and any description are KEGG's general ones. This genome's genes are matched to them by orthology.
Only part of this genome's gene assignments is listed here.

## Reactions
* D-Glucose 1-phosphate => dTDP-glucose. dTTP + D-Glucose 1-phosphate <=> Diphosphate + dTDP-glucose (R02328, EC 2.7.7.24). Catalysed by glucose-1-phosphate thymidylyltransferase: rmlA (LINBF2_02700).
* dTDP-glucose => dTDP-4-oxo-6-deoxy-D-glucose. dTDP-glucose <=> dTDP-4-oxo-6-deoxy-D-glucose + H2O (R06513, EC 4.2.1.46). Catalysed by dTDP-glucose 4,6-dehydratase: rmlB (LINBF2_02680).

Name of this pathway: Acarbose and validamycin biosynthesis - Limnohabitans sp. INBF002
KEGG pathway limi00525
Class: Metabolism > Biosynthesis of other secondary metabolites
